S5_Dataset_SDH_Coupling (fcentler/microbialSim): C5-Branched dibasic acid metabolism
Organism: an organism or community that the file does not name
3 reactions and 12 genes.

1. pyruvate:pyruvate acetaldehydetransferase (decarboxylating);, EC 2.2.1.6
   2 Pyruvate + H+ <=> CO2 + (S)-2-Acetolactate  (cytoplasm)
   Genes: (Sfum_2980 or Sfum_2983 or Sfum_3022 or Sfum_3025) and (Sfum_0296 or Sfum_2981 or Sfum_2982 or Sfum_3023 or Sfum_3024)

2. (S)-2-Hydroxy-2-methyl-3-oxobutanoate carboxy-lyase, EC 4.1.1.5
   H+ + (S)-2-Acetolactate <=> CO2 + (R)-Acetoin  (cytoplasm)
   Genes: Sfum_3912

3. Itaconate:CoA ligase (ADP-forming), EC 6.2.1.5
   ATP + CoA + Itaconate <=> ADP + Orthophosphate + Itaconyl-CoA  (cytoplasm)
   Genes: Sfum_1702 and Sfum_1703